Actinoplanes_sp_OR16_lcp (mifne/co-cultivation-metabolic-atlas): Nucleotides and nucleic acids
Organism: Actinoplanes sp. OR16
6 reactions and 6 genes.
The model file names no subsystems; reactions are grouped by the subsystem or pathway that their identifiers have in BiGG, VMH, KEGG or MetaCyc, so a group may be only a fragment of its pathway.

- 3 AMP + H2O <-> Adenosine + Phosphate in the cytosol. 3  nucleotidase  3  AMP (EC 3.1.3.6), encoded by ACTI_33920. Rhea 27898, 27899; KEGG R01562; MetaNetX MNXR94935.
- 3 UMP + H2O <-> Phosphate + Uridine in the cytosol. 3  nucleotidase  3  UMP (EC 3.1.3.6), encoded by ACTI_33920. Rhea 27890, 27891; KEGG R01877; MetaNetX MNXR94932.
- 3 CMP + H2O <-> Cytidine + Phosphate in the cytosol. 3  nucleotidase  3  cMP (EC 3.1.3.6), encoded by ACTI_33920. Rhea 27894, 27895; KEGG R02370; MetaNetX MNXR94934.
- Guanosine 3 phosphate + H2O <-> Guanosine + Phosphate in the cytosol. 3  nucleotidase  guanosine 3  phosphate (EC 3.1.3.6), encoded by ACTI_33920. Rhea 27862, 27863; KEGG R02148; MetaNetX MNXR94936.
- ATP + N2-Formyl-N1-(5-phospho-D-ribosyl)glycinamide + L-Glutamine + H2O -> ADP + 2-(Formamido)-N1-(5-phospho-D-ribosyl)acetamidine + L-Glutamate + 2 H+ + Phosphate in the cytosol. Phosphoribosylformylglycinamidine synthase (EC 6.3.5.3), encoded by ACTI_22560 or (ACTI_12240 and ACTI_22560). Rhea 17129, 17130; MetaNetX MNXR138721.
- 2 H2O + O2 + Urate -> Allantoin + CO2 + Hydrogen peroxide in the cytosol. Uricase (EC 1.7.3.3), encoded by ACTI_04000 or (ACTI_03560 and ACTI_04010). Rhea 30651, 30652; MetaNetX MNXR105159.

Genes: ACTI_33920, ACTI_22560, ACTI_12240, ACTI_04000, ACTI_03560, ACTI_04010